Citrate cycle (TCA cycle) in Saccharomyces cerevisiae
Subsystem of Saccharomyces_cerevisiae_(baker's_yeast)_SEED_model (yw595/SEED), a genome-scale metabolic model of Saccharomyces cerevisiae. It holds 11 reactions and 7 genes.
The model file names no subsystems; reactions are grouped by the subsystem or pathway that their identifiers have in BiGG, VMH, KEGG or MetaCyc, so a group may be only a fragment of its pathway.

1. Pyruvate:carbon-dioxide ligase (ADP-forming), EC 6.4.1.1
   ATP + Pyruvate + H2CO3 <=> ADP + Phosphate + Oxaloacetate + H+  (cytosol)
   Genes: YGL062WorYBR218C

2. Citrate oxaloacetate-lyase ((pro-3S)-CH2COO- -> acetyl-CoA), EC 2.3.3.3
   H2O + Acetyl-CoA + Oxaloacetate => CoA + H+ + Citrate  (cytosol)
   Genes: TCAYCR005C

3. Citrate oxaloacetate-lyase ((pro-3S)-CH2COO- -> acetyl-CoA), EC 2.3.3.3
   H2O + Acetyl-CoA + Oxaloacetate => CoA + H+ + Citrate  (cytosol)
   Genes: TCAYCR005C

4. (S)-malate:NAD+ oxidoreductase, EC 1.1.1.299, 1.1.1.37
   NAD + L-Malate <=> NADH + Oxaloacetate + H+  (cytosol)
   Genes: MDH3 [YDL078C]

5. (S)-malate:NAD+ oxidoreductase, EC 1.1.1.299, 1.1.1.37
   NAD + L-Malate <=> NADH + Oxaloacetate + H+  (cytosol)
   Genes: MDH3 [YDL078C]

6. (S)-malate:NAD+ oxidoreductase, EC 1.1.1.299, 1.1.1.37
   NAD + L-Malate <=> NADH + Oxaloacetate + H+  (cytosol)
   Genes: MDH3 [YDL078C]

7. Succinate:CoA ligase (ADP-forming), EC 6.2.1.5
   ATP + CoA + Succinate <=> ADP + Phosphate + Succinyl-CoA  (cytosol)
   Genes: TCAYGR244CandYOR142W

8. succinyl-CoA:enzyme N6-(dihydrolipoyl)lysine S-succinyltransferase, EC 2.3.1.61
   Succinyl-CoA + Dihydrolipoamide <=> CoA + S-Succinyldihydrolipoamide  (cytosol)
   Genes: TCAYIL125WandYDR148CandYFL018C

9. Isocitrate:NAD+ oxidoreductase (decarboxylating), EC 1.1.1.41
   NAD + Isocitrate => NADH + CO2 + 2-Oxoglutarate  (cytosol)
   Genes: TCAYNL037CandYOR136W

10. (S)-Malate hydro-lyase, EC 4.2.1.2
   L-Malate <=> H2O + Fumarate  (cytosol)
   Genes: FUM1 [YPL262W]

11. (S)-Malate hydro-lyase, EC 4.2.1.2
   L-Malate <=> H2O + Fumarate  (cytosol)
   Genes: FUM1 [YPL262W]